Transport in an organism or community that the file does not name
Subsystem of iCTH669 (maranasgroup/ctRBA), a genome-scale metabolic model of an organism or community that the file does not name. It holds 65 reactions and 95 genes.
The model file names no subsystems; reactions are grouped by the subsystem or pathway that their identifiers have in BiGG, VMH, KEGG or MetaCyc, so a group may be only a fragment of its pathway.

- nickle ion [extracellular space] ⇌ nickle ion [cytosol]. Ni2 transport via diffusion, encoded by spontaneous_reaction.
- molecular oxygen [extracellular space] ⇌ molecular oxygen [cytosol]. o2 transport via diffusion, encoded by spontaneous_reaction.
- ATP_c [cytosol] + H2O_c [cytosol] + NH3_e [extracellular space] → ADP_c [cytosol] + H plus c [cytosol] + NH3_c [cytosol] + Phosphate_c [cytosol]. Ammonia uptake via proton antiport, encoded by GenBank_ammonium_transporter_Clo1313_2260.
- ATP_c [cytosol] + H2O_c [cytosol] + L Glutamate c [cytosol] ⇌ ADP_c [cytosol] + H plus c [cytosol] + L Glutamate e [extracellular space] + Phosphate_c [cytosol]. L glutamate transport via ABC system (EC 3.6.3.21), encoded by GenBank_extracellular_solute__binding_protein_family_3_Clo1313_2952 and GenBank_polar_amino_acid_ABC_transporter,_inner_membrane_subunit_Clo1313_2953 and GenBank_ABC_transporter_related_protein_Clo1313_2954.
- L Glutamine c [cytosol] + ATP_c [cytosol] + H2O_c [cytosol] ⇌ L Glutamine e [extracellular space] + Phosphate_c [cytosol] + ADP_c [cytosol] + H plus c [cytosol]. L glutamine transport via ABC system (EC 3.6.3.21), encoded by GenBank_extracellular_solute__binding_protein_family_3_Clo1313_2952 and GenBank_polar_amino_acid_ABC_transporter,_inner_membrane_subunit_Clo1313_2953 and GenBank_ABC_transporter_related_protein_Clo1313_2954.
- ATP_c [cytosol] + H2O_c [cytosol] + Ribose_e [extracellular space] ⇌ ADP_c [cytosol] + H plus c [cytosol] + Ribose_c [cytosol] + Phosphate_c [cytosol]. Ribose transport via abc system (EC 7.5.2.7), encoded by (GenBank_hypothetical_protein_Clo1313_0077 and GenBank_ABC_transporter_related_protein_Clo1313_0078 and GenBank_inner__membrane_translocator_Clo1313_0079) or (GenBank_periplasmic_binding_protein/LacI_transcriptional_regulator_Clo1313_1828 and GenBank_inner__membrane_translocator_Clo1313_1829 and GenBank_ABC_transporter_related_protein_Clo1313_1830).
- ATP_c [cytosol] + H2O_c [cytosol] + L Histidine c [cytosol] ⇌ ADP_c [cytosol] + H plus c [cytosol] + L Histidine e [extracellular space] + Phosphate_c [cytosol]. arginine/lysine/histidine transporter system via abc system (histidine) (EC 7.4.2.1), encoded by GenBank_extracellular_solute__binding_protein_family_3_Clo1313_2952 and GenBank_polar_amino_acid_ABC_transporter,_inner_membrane_subunit_Clo1313_2953 and GenBank_ABC_transporter_related_protein_Clo1313_2954.
- ATP_c [cytosol] + H2O_c [cytosol] + Adenine_e [extracellular space] ⇌ ADP_c [cytosol] + H plus c [cytosol] + Adenine_c [cytosol] + Phosphate_c [cytosol]. general nucleoside transporter system via abc system (adenosine), encoded by GenBank_ABC_transporter_related_protein_Clo1313_2345 and GenBank_inner__membrane_translocator_Clo1313_2346 and GenBank_inner__membrane_translocator_Clo1313_2347.
- ATP_c [cytosol] + H2O_c [cytosol] + Cytidine_e [extracellular space] ⇌ ADP_c [cytosol] + H plus c [cytosol] + Cytidine_c [cytosol] + Phosphate_c [cytosol]. general nucleoside transporter system via abc system (cytidine), encoded by GenBank_ABC_transporter_related_protein_Clo1313_2345 and GenBank_inner__membrane_translocator_Clo1313_2346 and GenBank_inner__membrane_translocator_Clo1313_2347.
- ATP_c [cytosol] + H2O_c [cytosol] + Uridine_e [extracellular space] ⇌ ADP_c [cytosol] + H plus c [cytosol] + Uridine_c [cytosol] + Phosphate_c [cytosol]. general nucleoside transporter system via abc system (uridine), encoded by GenBank_ABC_transporter_related_protein_Clo1313_2345 and GenBank_inner__membrane_translocator_Clo1313_2346 and GenBank_inner__membrane_translocator_Clo1313_2347.
- ATP_c [cytosol] + H2O_c [cytosol] + Guanosine_e [extracellular space] ⇌ ADP_c [cytosol] + H plus c [cytosol] + Guanosine_c [cytosol] + Phosphate_c [cytosol]. general nucleoside transporter system via abc system (guanosine), encoded by GenBank_ABC_transporter_related_protein_Clo1313_2345 and GenBank_inner__membrane_translocator_Clo1313_2346 and GenBank_inner__membrane_translocator_Clo1313_2347.
- ATP_c [cytosol] + H2O_c [cytosol] + Thymidine_e [extracellular space] ⇌ ADP_c [cytosol] + H plus c [cytosol] + Thymidine_c [cytosol] + Phosphate_c [cytosol]. general nucleoside transporter system via abc system (thymidine), encoded by GenBank_ABC_transporter_related_protein_Clo1313_2345 and GenBank_inner__membrane_translocator_Clo1313_2346 and GenBank_inner__membrane_translocator_Clo1313_2347.
- Thiamin_e [extracellular space] + ATP_c [cytosol] + H2O_c [cytosol] ⇌ ADP_c [cytosol] + H plus c [cytosol] + Phosphate_c [cytosol] + Thiamin_c [cytosol]. Energy coupling factor transporter for thiamine, encoded by GenBank_ABC_transporter_related_protein_Clo1313_0487 and GenBank_cobalt_transport_protein_Clo1313_0488.
- Niacin_e [extracellular space] + ATP_c [cytosol] + H2O_c [cytosol] ⇌ ADP_c [cytosol] + H plus c [cytosol] + Phosphate_c [cytosol] + Niacin_c [cytosol]. Energy coupling factor transporter for niacin, encoded by GenBank_ABC_transporter_related_protein_Clo1313_0487 and GenBank_cobalt_transport_protein_Clo1313_0488.
- R-pantothenate [extracellular space] + ATP_c [cytosol] + H2O_c [cytosol] ⇌ ADP_c [cytosol] + H plus c [cytosol] + Phosphate_c [cytosol] + R-pantothenate [cytosol]. Energy coupling factor transporter for pantothenate, encoded by GenBank_Resolvase_domain_protein_Clo1313_0486 and GenBank_ABC_transporter_related_protein_Clo1313_0487 and GenBank_cobalt_transport_protein_Clo1313_0488.
- Riboflavin_e [extracellular space] + ATP_c [cytosol] + H2O_c [cytosol] ⇌ ADP_c [cytosol] + H plus c [cytosol] + Phosphate_c [cytosol] + Riboflavin_c [cytosol]. Energy coupling factor transporter for riboflavin, encoded by GenBank_Resolvase_domain_protein_Clo1313_0486 and GenBank_ABC_transporter_related_protein_Clo1313_0487 and GenBank_cobalt_transport_protein_Clo1313_0488.
- 2 Reducedferredoxin_c [cytosol] + 3 H plus c [cytosol] → 2 Oxidizedferredoxin_c [cytosol] + hydrogen gas [cytosol] + H plus e [extracellular space]. (FeFe)-hydrogenase, ferredoxin dependent, membrane-bound (EC 1.12.7.2, 1.12.99.-), encoded by GenBank_hydrogenase_expression/formation_protein_HypE_Clo1313_0564 or GenBank_hydrogenase_expression/formation_protein_HypD_Clo1313_0565 or GenBank_hydrogenase_assembly_chaperone_hypC/hupF_Clo1313_0566 or GenBank_NiFe_hydrogenase_maturation_protein_HypF_Clo1313_0567 or GenBank_hydrogenase_accessory_protein_HypB_Clo1313_0568 or GenBank_hydrogenase_expression/synthesis_HypA_Clo1313_0569 or GenBank_4Fe__4S_ferredoxin_iron__sulfur_binding_domain__containing_protein_Clo1313_0570 or GenBank_NADH__ubiquinone_oxidoreductase_chain_49kDa_Clo1313_0571 or GenBank_ech_hydrogenase,_subunit_EchD,_putative_Clo1313_0572 or GenBank_NADH_ubiquinone_oxidoreductase_20_kDa_subunit_Clo1313_0573 or GenBank_respiratory__chain_NADH_dehydrogenase_subunit_1_Clo1313_0574 or GenBank_NADH/Ubiquinone/plastoquinone_complex_I_Clo1313_0575 or GenBank_hydrogenase,_Fe__only_Clo1313_1881 or GenBank_hydrogenase,_Fe__only_Clo1313_1791.
- 2 Reducedferredoxin_c [cytosol] + 2 H plus c [cytosol] + NAD_c [cytosol] ⇌ 2 Oxidizedferredoxin_c [cytosol] + H plus e [extracellular space] + NADH_c [cytosol]. Ferredoxin:NAD oxidoreductase (membrane bound) (EC 1.18.1.3), encoded by GenBank_electron_transport_complex,_RnfABCDGE_type,_C_subunit_Clo1313_0061 or GenBank_electron_transport_complex,_RnfABCDGE_type,_D_subunit_Clo1313_0062 or GenBank_electron_transport_complex,_RnfABCDGE_type,_G_subunit_Clo1313_0063 or GenBank_electron_transport_complex,_RnfABCDGE_type,_E_subunit_Clo1313_0064 or GenBank_electron_transport_complex,_RnfABCDGE_type,_A_subunit_Clo1313_0065 or GenBank_electron_transport_complex,_RnfABCDGE_type,_B_subunit_Clo1313_0066.
- H plus e [extracellular space] + L Alanine c [cytosol] ⇌ L Alanine e [extracellular space] + H plus c [cytosol]. L alanine reversible transport via brached chain amino acid exporter, encoded by GenBank_branched__chain_amino_acid_transport_Clo1313_0821 and GenBank_AzlC_family_protein_Clo1313_0822.
- H plus e [extracellular space] + L Leucine c [cytosol] ⇌ H plus c [cytosol] + L Leucine e [extracellular space]. L-leucine reversible transport via brached chain amino acid exporter, encoded by GenBank_branched__chain_amino_acid_transport_Clo1313_0821 and GenBank_AzlC_family_protein_Clo1313_0822.
- H plus e [extracellular space] + L Proline c [cytosol] ⇌ H plus c [cytosol] + L Proline e [extracellular space]. L proline eversible transport via brached chain amino acid exporter, encoded by GenBank_branched__chain_amino_acid_transport_Clo1313_0821 and GenBank_AzlC_family_protein_Clo1313_0822.
- L Lactate c [cytosol] + H plus c [cytosol] → L Lactate e [extracellular space] + H plus e [extracellular space]. lactate reversible transport via proton symport, encoded by GPR_unknown.
- H plus e [extracellular space] + L Valine c [cytosol] ⇌ H plus c [cytosol] + L Valine e [extracellular space]. L-valine reversible transport via brached chain amino acid exporter, encoded by GenBank_branched__chain_amino_acid_transport_Clo1313_0821 and GenBank_AzlC_family_protein_Clo1313_0822.
- H plus e [extracellular space] + L Isoleucine c [cytosol] ⇌ H plus c [cytosol] + L Isoleucine e [extracellular space]. L-isoleucine reversible transport via brached chain amino acid exporter, encoded by GenBank_branched__chain_amino_acid_transport_Clo1313_0821 and GenBank_AzlC_family_protein_Clo1313_0822.
- Acetate_c [cytosol] + H plus c [cytosol] → Acetate_e [extracellular space] + H plus e [extracellular space]. Acetate transport via proton symport, encoded by GPR_unknown.
- K plus e [extracellular space] + H plus c [cytosol] ⇌ K plus c [cytosol] + H plus e [extracellular space]. potassium/proton antiport, encoded by GenBank_sodium/hydrogen_exchanger_Clo1313_0346.
- hydrogen gas [cytosol] ⇌ H2_e [extracellular space]. Hydrogen gas transport via diffusion, encoded by spontaneous_reaction.
- ATP_c [cytosol] + CELB_e [extracellular space] + H2O_c [cytosol] → ADP_c [cytosol] + CELB_c [cytosol] + H plus c [cytosol] + Phosphate_c [cytosol]. Oligo-cellulose (2) transport via ABC system, encoded by ((GenBank_extracellular_solute__binding_protein_family_1_Clo1313_1167 or GenBank_extracellular_solute__binding_protein_family_1_Clo1313_2628 or GenBank_extracellular_solute__binding_protein_family_1_Clo1313_1194) and GenBank_binding__protein__dependent_transport_systems_inner_membrane_component_Clo1313_1195 and GenBank_binding__protein__dependent_transport_systems_inner_membrane_component_Clo1313_1196) or (GenBank_binding__protein__dependent_transport_systems_inner_membrane_component_Clo1313_2783 and GenBank_binding__protein__dependent_transport_systems_inner_membrane_component_Clo1313_2784 and GenBank_ATPase_associated_with_various_cellular_activities_AAA_3_Clo1313_2785 and GenBank_extracellular_solute__binding_protein_family_1_Clo1313_2786).
- ATP_c [cytosol] + Cellotriose_e [extracellular space] + H2O_c [cytosol] → ADP_c [cytosol] + Cellotriose_c [cytosol] + H plus c [cytosol] + Phosphate_c [cytosol]. Oligo-cellulose (3) transport via ABC system, encoded by ((GenBank_extracellular_solute__binding_protein_family_1_Clo1313_1167 or GenBank_extracellular_solute__binding_protein_family_1_Clo1313_2628 or GenBank_extracellular_solute__binding_protein_family_1_Clo1313_1194) and GenBank_binding__protein__dependent_transport_systems_inner_membrane_component_Clo1313_1195 and GenBank_binding__protein__dependent_transport_systems_inner_membrane_component_Clo1313_1196) or (GenBank_binding__protein__dependent_transport_systems_inner_membrane_component_Clo1313_2783 and GenBank_binding__protein__dependent_transport_systems_inner_membrane_component_Clo1313_2784 and GenBank_ATPase_associated_with_various_cellular_activities_AAA_3_Clo1313_2785 and GenBank_extracellular_solute__binding_protein_family_1_Clo1313_2786).
- ATP_c [cytosol] + Cellotetraose_e [extracellular space] + H2O_c [cytosol] → ADP_c [cytosol] + Cellotetraose_c [cytosol] + H plus c [cytosol] + Phosphate_c [cytosol]. Oligo-cellulose (4) transport via ABC system, encoded by ((GenBank_extracellular_solute__binding_protein_family_1_Clo1313_1167 or GenBank_extracellular_solute__binding_protein_family_1_Clo1313_2628 or GenBank_extracellular_solute__binding_protein_family_1_Clo1313_1194) and GenBank_binding__protein__dependent_transport_systems_inner_membrane_component_Clo1313_1195 and GenBank_binding__protein__dependent_transport_systems_inner_membrane_component_Clo1313_1196) or (GenBank_binding__protein__dependent_transport_systems_inner_membrane_component_Clo1313_2783 and GenBank_binding__protein__dependent_transport_systems_inner_membrane_component_Clo1313_2784 and GenBank_ATPase_associated_with_various_cellular_activities_AAA_3_Clo1313_2785 and GenBank_extracellular_solute__binding_protein_family_1_Clo1313_2786).
- ATP_c [cytosol] + Cellopentaose_e [extracellular space] + H2O_c [cytosol] → ADP_c [cytosol] + Cellopentaose_c [cytosol] + H plus c [cytosol] + Phosphate_c [cytosol]. Oligo-cellulose (5) transport via ABC system, encoded by ((GenBank_extracellular_solute__binding_protein_family_1_Clo1313_1167 or GenBank_extracellular_solute__binding_protein_family_1_Clo1313_2628 or GenBank_extracellular_solute__binding_protein_family_1_Clo1313_1194) and GenBank_binding__protein__dependent_transport_systems_inner_membrane_component_Clo1313_1195 and GenBank_binding__protein__dependent_transport_systems_inner_membrane_component_Clo1313_1196) or (GenBank_binding__protein__dependent_transport_systems_inner_membrane_component_Clo1313_2783 and GenBank_binding__protein__dependent_transport_systems_inner_membrane_component_Clo1313_2784 and GenBank_ATPase_associated_with_various_cellular_activities_AAA_3_Clo1313_2785 and GenBank_extracellular_solute__binding_protein_family_1_Clo1313_2786).
- ATP_c [cytosol] + Cellohexaose_e [extracellular space] + H2O_c [cytosol] → ADP_c [cytosol] + Cellohexaose_c [cytosol] + H plus c [cytosol] + Phosphate_c [cytosol]. Oligo-cellulose (6) transport via ABC system, encoded by ((GenBank_extracellular_solute__binding_protein_family_1_Clo1313_1167 or GenBank_extracellular_solute__binding_protein_family_1_Clo1313_2628 or GenBank_extracellular_solute__binding_protein_family_1_Clo1313_1194) and GenBank_binding__protein__dependent_transport_systems_inner_membrane_component_Clo1313_1195 and GenBank_binding__protein__dependent_transport_systems_inner_membrane_component_Clo1313_1196) or (GenBank_binding__protein__dependent_transport_systems_inner_membrane_component_Clo1313_2783 and GenBank_binding__protein__dependent_transport_systems_inner_membrane_component_Clo1313_2784 and GenBank_ATPase_associated_with_various_cellular_activities_AAA_3_Clo1313_2785 and GenBank_extracellular_solute__binding_protein_family_1_Clo1313_2786).
- ATP_c [cytosol] + H2O_c [cytosol] + Urea_e [extracellular space] → ADP_c [cytosol] + H plus c [cytosol] + Phosphate_c [cytosol] + Urea_c [cytosol]. Urea transport via ABC system, encoded by GenBank_urea_ABC_transporter,_ATP__binding_protein_UrtE_Clo1313_2493 and GenBank_urea_ABC_transporter,_ATP__binding_protein_UrtD_Clo1313_2494 and GenBank_urea_ABC_transporter,_permease_protein_UrtC_Clo1313_2495 and GenBank_urea_ABC_transporter,_permease_protein_UrtB_Clo1313_2496 and GenBank_urea_ABC_transporter,_urea_binding_protein_Clo1313_2497.
- Mg_e [extracellular space] → Mg_c [cytosol]. Magnesium transport via ion channel, encoded by GenBank_Mg2_transporter_protein_CorA_family_protein_Clo1313_2888 or GenBank_magnesium_transporter_Clo1313_2610.
- ATP_c [cytosol] + H2O_c [cytosol] + cobalt 2+ ion [extracellular space] → ADP_c [cytosol] + H plus c [cytosol] + cobalt 2+ ion [cytosol] + Phosphate_c [cytosol]. cobalt ion transport via ABC system, encoded by GenBank_ABC_transporter_related_protein_Clo1313_2474 and GenBank_cobalt_ABC_transporter,_inner_membrane_subunit_CbiQ_Clo1313_2475 and GenBank_cobalamin_vitamin_B12_biosynthesis_CbiM_protein_Clo1313_2476.
- ATP_c [cytosol] + H2O_c [cytosol] + nickle ion [extracellular space] → ADP_c [cytosol] + H plus c [cytosol] + nickle ion [cytosol] + Phosphate_c [cytosol]. nickle ion transport via ABC system (EC 3.6.3.24), encoded by GenBank_ABC_transporter_related_protein_Clo1313_2474 and GenBank_cobalt_ABC_transporter,_inner_membrane_subunit_CbiQ_Clo1313_2475 and GenBank_cobalamin_vitamin_B12_biosynthesis_CbiM_protein_Clo1313_2476.
- Mn_e [extracellular space] → Mn_c [cytosol]. manganese transport via efflux protein, encoded by GenBank_protein_of_unknown_function_DUF204_Clo1313_0830.
- ATP_c [cytosol] + H2O_c [cytosol] + zn_e [extracellular space] → zn_c [cytosol] + ADP_c [cytosol] + H plus c [cytosol] + Phosphate_c [cytosol]. zinc transport ABC-type transporter (EC 3.6.3.5), encoded by GenBank_ABC__3_protein_Clo1313_1688 and GenBank_ABC_transporter_related_protein_Clo1313_1689 and GenBank_periplasmic_solute_binding_protein_Clo1313_1690.
- ATP_c [cytosol] + H2O_c [cytosol] + Sulfate_e [extracellular space] → ADP_c [cytosol] + H plus c [cytosol] + Phosphate_c [cytosol] + Sulfate_c [cytosol]. Sulfate transport via ABC system (EC 3.6.3.25), encoded by (GenBank_extracellular_solute__binding_protein_family_3_Clo1313_2336 and GenBank_binding__protein__dependent_transport_systems_inner_membrane_component_Clo1313_2337 and GenBank_ABC_transporter_related_protein_Clo1313_2338) or (GenBank_sulfate_ABC_transporter,_periplasmic_sulfate__binding_protein_Clo1313_0114 and GenBank_sulfate_ABC_transporter,_inner_membrane_subunit_CysT_Clo1313_0115 and GenBank_sulfate_ABC_transporter,_inner_membrane_subunit_CysW_Clo1313_0116 and GenBank_sulfate_ABC_transporter,_ATPase_subunit_Clo1313_0117).
- ATP_c [cytosol] + iron ion (3+ charge) [extracellular space] + H2O_c [cytosol] → ADP_c [cytosol] + Iron (Fe3+) [cytosol] + H plus c [cytosol] + Phosphate_c [cytosol]. Iron (III) transport via ABC system (EC 3.6.3.30), encoded by GenBank_ABC_transporter_related_protein_Clo1313_2426 and GenBank_transport_system_permease_protein_Clo1313_2427 and GenBank_periplasmic_binding_protein_Clo1313_2428.
- H2S_c [cytosol] ⇌ H2S_e [extracellular space]. H2s transport (diffusion), encoded by spontaneous_reaction.
- ATP_c [cytosol] + H2O_c [cytosol] + Formate_c [cytosol] → Phosphate_c [cytosol] + ADP_c [cytosol] + H plus c [cytosol] + Formate_e [extracellular space]. Formate transport in via abc system, encoded by GPR_unknown. Closed in the default model.
- ATP_c [cytosol] + H2O_c [cytosol] + L Lactate c [cytosol] → Phosphate_c [cytosol] + ADP_c [cytosol] + H plus c [cytosol] + L Lactate e [extracellular space]. L-lactate transport via abc type transporter, encoded by GPR_unknown. Closed in the default model.
- L Lactate c [cytosol] → L Lactate e [extracellular space]. lactate diffusion, encoded by spontaneous_reaction.
- ATP_c [cytosol] + H2O_c [cytosol] + Pyruvate_c [cytosol] → Phosphate_c [cytosol] + ADP_c [cytosol] + H plus c [cytosol] + Pyruvate_e [extracellular space]. Pyruvate transport via abc-type transporter, encoded by GPR_unknown. Closed in the default model.
- ATP_c [cytosol] + H2O_c [cytosol] + L Malate c [cytosol] → Phosphate_c [cytosol] + ADP_c [cytosol] + H plus c [cytosol] + L Malate e [extracellular space]. D malate transport via abc system, encoded by GPR_unknown. Closed in the default model.
- S S 2 3 Butanediol c [cytosol] ⇌ S S 2 3 Butanediol e [extracellular space]. meso-Butanediol transport via passive diffusion, encoded by spontaneous_reaction.
- BDOH_c [cytosol] ⇌ BDOH_e [extracellular space]. (R,R)-Butanediol transport via passive diffusion, encoded by spontaneous_reaction.
- 5 Oxoproline c [cytosol] ⇌ 5 Oxoproline e [extracellular space]. Pyroglutamate transport via passive diffusion, encoded by spontaneous_reaction.
- ATP_c [cytosol] + H2O_c [cytosol] + Fumarate_c [cytosol] → Phosphate_c [cytosol] + ADP_c [cytosol] + H plus c [cytosol] + Fumarate_e [extracellular space]. Fumarate reversible transport via abc system, encoded by GPR_unknown. Closed in the default model.
- Phosphate_e [extracellular space] → Phosphate_c [cytosol]. inorganic phosphate transporter, encoded by GenBank_phosphate_transporter_Clo1313_0551.
- ATP_c [cytosol] + L Fucose c [extracellular space] + H2O_c [cytosol] → ADP_c [cytosol] + L Fucose c [cytosol] + H plus c [cytosol] + Phosphate_c [cytosol]. Fucose transport via ABC system, encoded by ((GenBank_extracellular_solute__binding_protein_family_1_Clo1313_1167 or GenBank_extracellular_solute__binding_protein_family_1_Clo1313_2628 or GenBank_extracellular_solute__binding_protein_family_1_Clo1313_1194) and GenBank_binding__protein__dependent_transport_systems_inner_membrane_component_Clo1313_1195 and GenBank_binding__protein__dependent_transport_systems_inner_membrane_component_Clo1313_1196) or (GenBank_binding__protein__dependent_transport_systems_inner_membrane_component_Clo1313_2783 and GenBank_binding__protein__dependent_transport_systems_inner_membrane_component_Clo1313_2784 and GenBank_ATPase_associated_with_various_cellular_activities_AAA_3_Clo1313_2785 and GenBank_extracellular_solute__binding_protein_family_1_Clo1313_2786).
- ATP_c [cytosol] + D Glucose c [extracellular space] + H2O_c [cytosol] → ADP_c [cytosol] + D Glucose c [cytosol] + H plus c [cytosol] + Phosphate_c [cytosol]. D-Glucose transport via ABC system (EC 3.6.3.17), encoded by ((GenBank_extracellular_solute__binding_protein_family_1_Clo1313_1167 or GenBank_extracellular_solute__binding_protein_family_1_Clo1313_2628 or GenBank_extracellular_solute__binding_protein_family_1_Clo1313_1194) and GenBank_binding__protein__dependent_transport_systems_inner_membrane_component_Clo1313_1195 and GenBank_binding__protein__dependent_transport_systems_inner_membrane_component_Clo1313_1196) or (GenBank_binding__protein__dependent_transport_systems_inner_membrane_component_Clo1313_2783 and GenBank_binding__protein__dependent_transport_systems_inner_membrane_component_Clo1313_2784 and GenBank_ATPase_associated_with_various_cellular_activities_AAA_3_Clo1313_2785 and GenBank_extracellular_solute__binding_protein_family_1_Clo1313_2786).
- ATP_c [cytosol] + H2O_c [cytosol] + Sorbitol_c [extracellular space] → ADP_c [cytosol] + H plus c [cytosol] + Phosphate_c [cytosol] + Sorbitol_c [cytosol]. Sorbitol transport via ABC system, encoded by ((GenBank_extracellular_solute__binding_protein_family_1_Clo1313_1167 or GenBank_extracellular_solute__binding_protein_family_1_Clo1313_2628 or GenBank_extracellular_solute__binding_protein_family_1_Clo1313_1194) and GenBank_binding__protein__dependent_transport_systems_inner_membrane_component_Clo1313_1195 and GenBank_binding__protein__dependent_transport_systems_inner_membrane_component_Clo1313_1196) or (GenBank_binding__protein__dependent_transport_systems_inner_membrane_component_Clo1313_2783 and GenBank_binding__protein__dependent_transport_systems_inner_membrane_component_Clo1313_2784 and GenBank_ATPase_associated_with_various_cellular_activities_AAA_3_Clo1313_2785 and GenBank_extracellular_solute__binding_protein_family_1_Clo1313_2786).
- ATP_c [cytosol] + D Fructose c [extracellular space] + H2O_c [cytosol] → ADP_c [cytosol] + D Fructose c [cytosol] + H plus c [cytosol] + Phosphate_c [cytosol]. Fructose transport via ABC system (EC 7.5.2.-), encoded by ((GenBank_extracellular_solute__binding_protein_family_1_Clo1313_1167 or GenBank_extracellular_solute__binding_protein_family_1_Clo1313_2628 or GenBank_extracellular_solute__binding_protein_family_1_Clo1313_1194) and GenBank_binding__protein__dependent_transport_systems_inner_membrane_component_Clo1313_1195 and GenBank_binding__protein__dependent_transport_systems_inner_membrane_component_Clo1313_1196) or (GenBank_binding__protein__dependent_transport_systems_inner_membrane_component_Clo1313_2783 and GenBank_binding__protein__dependent_transport_systems_inner_membrane_component_Clo1313_2784 and GenBank_ATPase_associated_with_various_cellular_activities_AAA_3_Clo1313_2785 and GenBank_extracellular_solute__binding_protein_family_1_Clo1313_2786).
- ATP_c [cytosol] + H2O_c [cytosol] + L Aspartate c [cytosol] → ADP_c [cytosol] + H plus c [cytosol] + L Aspartate e [extracellular space] + Phosphate_c [cytosol]. polar amino acid transport system via abc system (aspartate) (EC 7.4.2.1), encoded by (GenBank_extracellular_solute__binding_protein_family_3_Clo1313_0531 or GenBank_extracellular_solute__binding_protein_family_3_Clo1313_0793) and GenBank_polar_amino_acid_ABC_transporter,_inner_membrane_subunit_Clo1313_0794 and GenBank_ABC_transporter_related_protein_Clo1313_0795.
- ATP_c [cytosol] + H2O_c [cytosol] + Spermidine_e [extracellular space] → ADP_c [cytosol] + H plus c [cytosol] + Spermidine_c [cytosol] + Phosphate_c [cytosol]. spermidine/putrescine transport system via abc system (spermidine) (EC 7.6.2.11), encoded by GenBank_spermidine/putrescine_ABC_transporter_ATPase_subunit_Clo1313_1472 and GenBank_binding__protein__dependent_transport_systems_inner_membrane_component_Clo1313_1473 and GenBank_binding__protein__dependent_transport_systems_inner_membrane_component_Clo1313_1474 and GenBank_extracellular_solute__binding_protein_family_1_Clo1313_1475.
- ATP_c [cytosol] + H2O_c [cytosol] + Putrescine_e [extracellular space] → ADP_c [cytosol] + H plus c [cytosol] + Putrescine_c [cytosol] + Phosphate_c [cytosol]. spermidine/putrescine transport system via abc system (putrescine) (EC 7.6.2.11), encoded by GenBank_spermidine/putrescine_ABC_transporter_ATPase_subunit_Clo1313_1472 and GenBank_binding__protein__dependent_transport_systems_inner_membrane_component_Clo1313_1473 and GenBank_binding__protein__dependent_transport_systems_inner_membrane_component_Clo1313_1474 and GenBank_extracellular_solute__binding_protein_family_1_Clo1313_1475.
- ATP_c [cytosol] + H2O_c [cytosol] + D Methionine c [cytosol] → ADP_c [cytosol] + H plus c [cytosol] + D Methionine e [extracellular space] + Phosphate_c [cytosol]. d-methionine transport system via abc system (EC 7.6.2.11), encoded by GenBank_NLPA_lipoprotein_Clo1313_2321 and GenBank_binding__protein__dependent_transport_systems_inner_membrane_component_Clo1313_2322 and GenBank_ABC_transporter_related_protein_Clo1313_2323.
- ATP_c [cytosol] + H2O_c [cytosol] + adenosylcobalamine aka vitain b12 aka coenzyme b12 aka Cobamamide [extracellular space] → ADP_c [cytosol] + H plus c [cytosol] + adenosylcobalamine aka vitain b12 aka coenzyme b12 [cytosol] + Phosphate_c [cytosol]. cobalamin transport system via abc system (EC 7.6.2.8), encoded by GenBank_ABC_transporter_related_protein_Clo1313_2426 and GenBank_transport_system_permease_protein_Clo1313_2427 and GenBank_periplasmic_binding_protein_Clo1313_2428.
- ATP_c [cytosol] + H2O_c [cytosol] + Acetate_c [cytosol] → ADP_c [cytosol] + H plus c [cytosol] + Acetate_e [extracellular space] + Phosphate_c [cytosol]. Acetate reversible transport via abc system, encoded by GPR_unknown. Closed in the default model.
- Acetate_c [cytosol] → Acetate_e [extracellular space]. Acetate diffusion, encoded by spontaneous_reaction.
- P-Cresol [cytosol] ⇌ P-Cresol [extracellular space]. p-cresol diffusion, encoded by spontaneous_reaction.
- Phosphate_e [extracellular space] + Na plus e [extracellular space] → Phosphate_c [cytosol] + Na plus c [cytosol]. Sodium transport via phosphate:Na+ symporter, encoded by GenBank_Na/Pi__cotransporter_II__related_protein_Clo1313_0398.
- ATP_c [cytosol] + H2O_c [cytosol] + Na plus c [cytosol] → Na plus e [extracellular space] + Phosphate_c [cytosol] + ADP_c [cytosol] + H plus c [cytosol]. Sodium transport via f-type atpase, encoded by GenBank_ATP_synthase_F0,_A_subunit_Clo1313_0189 and GenBank_ATP_synthase_F0,_C_subunit_Clo1313_0190 and GenBank_ATP_synthase_F0,_B_subunit_Clo1313_0191 and GenBank_ATP_synthase_F1,_delta_subunit_Clo1313_0192 and GenBank_ATP_synthase_F1,_alpha_subunit_Clo1313_0193 and GenBank_ATP_synthase_F1,_gamma_subunit_Clo1313_0194 and GenBank_ATP_synthase_F1,_beta_subunit_Clo1313_0195 and GenBank_ATP_synthase_F1,_epsilon_subunit_Clo1313_0196.

Genes: GenBank_hydrogenase_expression/formation_protein_HypE_Clo1313_0564, GenBank_hydrogenase_expression/formation_protein_HypD_Clo1313_0565, GenBank_hydrogenase_assembly_chaperone_hypC/hupF_Clo1313_0566, GenBank_NiFe_hydrogenase_maturation_protein_HypF_Clo1313_0567, GenBank_hydrogenase_accessory_protein_HypB_Clo1313_0568, GenBank_hydrogenase_expression/synthesis_HypA_Clo1313_0569, GenBank_4Fe__4S_ferredoxin_iron__sulfur_binding_domain__containing_protein_Clo1313_0570, GenBank_NADH__ubiquinone_oxidoreductase_chain_49kDa_Clo1313_0571, GenBank_ech_hydrogenase,_subunit_EchD,_putative_Clo1313_0572, GenBank_NADH_ubiquinone_oxidoreductase_20_kDa_subunit_Clo1313_0573, GenBank_respiratory__chain_NADH_dehydrogenase_subunit_1_Clo1313_0574, GenBank_NADH/Ubiquinone/plastoquinone_complex_I_Clo1313_0575, GenBank_hydrogenase,_Fe__only_Clo1313_1881, GenBank_hydrogenase,_Fe__only_Clo1313_1791, GenBank_electron_transport_complex,_RnfABCDGE_type,_C_subunit_Clo1313_0061, GenBank_electron_transport_complex,_RnfABCDGE_type,_D_subunit_Clo1313_0062, GenBank_electron_transport_complex,_RnfABCDGE_type,_G_subunit_Clo1313_0063, GenBank_electron_transport_complex,_RnfABCDGE_type,_E_subunit_Clo1313_0064, GenBank_electron_transport_complex,_RnfABCDGE_type,_A_subunit_Clo1313_0065, GenBank_electron_transport_complex,_RnfABCDGE_type,_B_subunit_Clo1313_0066, spontaneous_reaction, GenBank_ammonium_transporter_Clo1313_2260, GenBank_extracellular_solute__binding_protein_family_1_Clo1313_1167, GenBank_extracellular_solute__binding_protein_family_1_Clo1313_2628, GenBank_extracellular_solute__binding_protein_family_1_Clo1313_1194, GenBank_binding__protein__dependent_transport_systems_inner_membrane_component_Clo1313_1195, GenBank_binding__protein__dependent_transport_systems_inner_membrane_component_Clo1313_1196, GenBank_binding__protein__dependent_transport_systems_inner_membrane_component_Clo1313_2783, GenBank_binding__protein__dependent_transport_systems_inner_membrane_component_Clo1313_2784, GenBank_ATPase_associated_with_various_cellular_activities_AAA_3_Clo1313_2785, GenBank_extracellular_solute__binding_protein_family_1_Clo1313_2786, GenBank_urea_ABC_transporter,_ATP__binding_protein_UrtE_Clo1313_2493, GenBank_urea_ABC_transporter,_ATP__binding_protein_UrtD_Clo1313_2494, GenBank_urea_ABC_transporter,_permease_protein_UrtC_Clo1313_2495, GenBank_urea_ABC_transporter,_permease_protein_UrtB_Clo1313_2496, GenBank_urea_ABC_transporter,_urea_binding_protein_Clo1313_2497, GenBank_Mg2_transporter_protein_CorA_family_protein_Clo1313_2888, GenBank_magnesium_transporter_Clo1313_2610, GenBank_ABC_transporter_related_protein_Clo1313_2474, GenBank_cobalt_ABC_transporter,_inner_membrane_subunit_CbiQ_Clo1313_2475, GenBank_cobalamin_vitamin_B12_biosynthesis_CbiM_protein_Clo1313_2476, GenBank_protein_of_unknown_function_DUF204_Clo1313_0830, GenBank_ABC__3_protein_Clo1313_1688, GenBank_ABC_transporter_related_protein_Clo1313_1689, GenBank_periplasmic_solute_binding_protein_Clo1313_1690, GenBank_extracellular_solute__binding_protein_family_3_Clo1313_2336, GenBank_binding__protein__dependent_transport_systems_inner_membrane_component_Clo1313_2337, GenBank_ABC_transporter_related_protein_Clo1313_2338, GenBank_sulfate_ABC_transporter,_periplasmic_sulfate__binding_protein_Clo1313_0114, GenBank_sulfate_ABC_transporter,_inner_membrane_subunit_CysT_Clo1313_0115, GenBank_sulfate_ABC_transporter,_inner_membrane_subunit_CysW_Clo1313_0116, GenBank_sulfate_ABC_transporter,_ATPase_subunit_Clo1313_0117, GenBank_ABC_transporter_related_protein_Clo1313_2426, GenBank_transport_system_permease_protein_Clo1313_2427, GenBank_periplasmic_binding_protein_Clo1313_2428, GenBank_branched__chain_amino_acid_transport_Clo1313_0821, GenBank_AzlC_family_protein_Clo1313_0822, GenBank_extracellular_solute__binding_protein_family_3_Clo1313_2952, GenBank_polar_amino_acid_ABC_transporter,_inner_membrane_subunit_Clo1313_2953, GenBank_ABC_transporter_related_protein_Clo1313_2954, GPR_unknown, GenBank_Na/Pi__cotransporter_II__related_protein_Clo1313_0398, GenBank_ATP_synthase_F0,_A_subunit_Clo1313_0189, GenBank_ATP_synthase_F0,_C_subunit_Clo1313_0190, GenBank_ATP_synthase_F0,_B_subunit_Clo1313_0191, GenBank_ATP_synthase_F1,_delta_subunit_Clo1313_0192, GenBank_ATP_synthase_F1,_alpha_subunit_Clo1313_0193, GenBank_ATP_synthase_F1,_gamma_subunit_Clo1313_0194, GenBank_ATP_synthase_F1,_beta_subunit_Clo1313_0195, GenBank_ATP_synthase_F1,_epsilon_subunit_Clo1313_0196, GenBank_phosphate_transporter_Clo1313_0551, GenBank_hypothetical_protein_Clo1313_0077, GenBank_ABC_transporter_related_protein_Clo1313_0078, GenBank_inner__membrane_translocator_Clo1313_0079, GenBank_periplasmic_binding_protein/LacI_transcriptional_regulator_Clo1313_1828, GenBank_inner__membrane_translocator_Clo1313_1829, GenBank_ABC_transporter_related_protein_Clo1313_1830, GenBank_extracellular_solute__binding_protein_family_3_Clo1313_0531, GenBank_extracellular_solute__binding_protein_family_3_Clo1313_0793, GenBank_polar_amino_acid_ABC_transporter,_inner_membrane_subunit_Clo1313_0794, GenBank_ABC_transporter_related_protein_Clo1313_0795, GenBank_spermidine/putrescine_ABC_transporter_ATPase_subunit_Clo1313_1472, GenBank_binding__protein__dependent_transport_systems_inner_membrane_component_Clo1313_1473, GenBank_binding__protein__dependent_transport_systems_inner_membrane_component_Clo1313_1474, GenBank_extracellular_solute__binding_protein_family_1_Clo1313_1475, GenBank_NLPA_lipoprotein_Clo1313_2321, GenBank_binding__protein__dependent_transport_systems_inner_membrane_component_Clo1313_2322, GenBank_ABC_transporter_related_protein_Clo1313_2323, GenBank_ABC_transporter_related_protein_Clo1313_2345, GenBank_inner__membrane_translocator_Clo1313_2346, GenBank_inner__membrane_translocator_Clo1313_2347, GenBank_ABC_transporter_related_protein_Clo1313_0487, GenBank_cobalt_transport_protein_Clo1313_0488, GenBank_Resolvase_domain_protein_Clo1313_0486, GenBank_sodium/hydrogen_exchanger_Clo1313_0346